Valine, leucine and isoleucine degradation in Hoylesella buccalis ATCC 35310
Subsystem of 679190.3 (emmamglass/ProbioticsAndWomensHealth), a genome-scale metabolic model of Hoylesella buccalis ATCC 35310. It holds 11 reactions and 4 genes.
The model file names no subsystems; reactions are grouped by the subsystem or pathway that their identifiers have in BiGG, VMH, KEGG or MetaCyc, so a group may be only a fragment of its pathway.
Gene identifiers with a prefix, such as don:BSK21_08400, appear to be sequence matches in KEGG and can belong to other species.

1. Propionyl-Coa Carboxylase, EC 6.4.1.3
   Propionyl-CoA + ATP + H2CO3 → D-methylmalonyl-CoA + ADP + Phosphate + H+  (cytosol)
   Genes: don:BSK21_08400

2. Valine Transaminase, EC 2.6.1.42, 2.6.1.6
   L-Valine + 2-Oxoglutarate ⇌ L-Glutamate + 3-Methyl-2-oxobutanoate  (cytosol)
   Genes: pru:PRU_0166

3. Isoleucine Transaminase, EC 2.6.1.42
   L-Isoleucine + 2-Oxoglutarate ⇌ 3MOP + L-Glutamate  (cytosol)
   Genes: pru:PRU_0166

4. BRANCHED-CHAINAMINOTRANSFERLEU-RXN, EC 2.6.1.42, 2.6.1.6, 2.6.1.67
   L-Leucine + 2-Oxoglutarate ⇌ 4MOP + L-Glutamate  (cytosol)
   Genes: pru:PRU_0166

5. 3-methyl-2-oxobutanoate dehydrogenase, 4-Methyl-2-oxopentanoate transforming, EC 1.2.4.4
   TPP + H+ + 4MOP ⇌ 3-Methyl-1-hydroxybutyl-TPP + CO2  (cytosol)
   Genes: stq:Spith_2022

6. 3-methyl-2-oxobutanoate dehydrogenase, 3-Methyl-2-oxopentanoate transforming, EC 1.2.4.4
   TPP + H+ + 3MOP ⇌ 2-Methyl-1-hydroxybutyl-TPP + CO2  (cytosol)
   Genes: stq:Spith_2022

7. 3-methyl-2-oxobutanoate dehydrogenase, EC 1.2.4.4
   TPP + H+ + 3-Methyl-2-oxobutanoate ⇌ CO2 + 2-Methyl-1-hydroxypropyl-TPP  (cytosol)
   Genes: stq:Spith_2022

8. 3-methyl-2-oxobutanoate dehydrogenase, 2-Methyl-1-hydroxypropyl-ThPP transforming, EC 1.2.4.4
   2-Methyl-1-hydroxypropyl-TPP + Lipoamide ⇌ TPP + S-(2-Methylpropionyl)-dihydrolipoamide  (cytosol)
   Genes: stq:Spith_2022

9. Isovaleryl-Coa Dehydrogenase, EC 1.3.8.4, 1.3.99.10, 1.3.99.3
   Isovaleryl-CoA + FAD ⇌ Dimethylacryloyl-CoA + FADH2  (cytosol)
   Genes: lkm:EFP84_03675

10. 3-Methylcrotonoyl-CoA:carbon-dioxide ligase (ADP-forming), EC 6.4.1.4
   ATP + H2CO3 + Dimethylacryloyl-CoA → 3-Methylglutaconyl-CoA + ADP + Phosphate + H+  (cytosol)

11. (S)-3-Hydroxy-3-Methylglutaryl-Coa Hydro-Lyase (Trans-3-Methylglutaconyl-Coa-Forming), EC 4.2.1.18
   HMG-CoA ⇌ 3-Methylglutaconyl-CoA + H2O  (cytosol)